One subsystem of 1681.0 (lanl/friendlyNets), a genome-scale metabolic model of Bifidobacterium bifidum: 3 reactions and 8 genes.
The model file names no subsystems; reactions are grouped by the subsystem or pathway that their identifiers have in BiGG, VMH, KEGG or MetaCyc, so a group may be only a fragment of its pathway.

- 2-Phenylacetamide + H2O + H+ <-> PACT + NH3 in the cytosol. 2-phenylacetamide amidohydrolase (EC 3.5.1.4), encoded by WP_053824987.1.
- Acetaldehyde + NAD + CoA <-> NADH + Acetyl-CoA + H+ in the cytosol. acetaldehyde:NAD+ oxidoreductase (CoA-acetylating) (EC 1.2.1.10), encoded by WP_003814487.1 or WP_003814487.1.
- 2-Oxoglutarate + L-Phenylalanine <-> L-Glutamate + Phenylpyruvate in the cytosol. L-Phenylalanine:2-oxoglutarate aminotransferase (EC 2.6.1.1, 2.6.1.5, 2.6.1.57), encoded by WP_003812267.1 or WP_003819738.1 or WP_003819738.1 or WP_053825086.1 or WP_053824844.1 or WP_014760684.1 or WP_053824821.1.

Genes: WP_053824987.1, WP_003814487.1, WP_003812267.1, WP_003819738.1, WP_053825086.1, WP_053824844.1, WP_014760684.1, WP_053824821.1

Subsystem: Phenylalanine metabolism